Lysine biosynthesis in Synechococcus sp. (strain JA-2-3B'a(2-13))
Subsystem of Path2Models BMID000000140424, a genome-scale metabolic model of Synechococcus sp. (strain JA-2-3B'a(2-13)). It holds 13 reactions and 12 genes.
The model assigns no subsystems; reactions are grouped by the KEGG pathway of their KEGG reaction, so a group may be only a fragment of its pathway. Arrows are two-way because the pipeline did not curate directions.

reaction | equation | compartment | EC | gene rule | PMID
MNXR861_i: ATP:L-aspartate 4-phosphotransferase | ATP + L-aspartate(1-) <=> 4-phosphonato-L-aspartic acid(2-) + ADP | intracellular | 2.7.2.4 | CYB_0217 | -
MNXR832_i: L-Aspartate-4-semialdehyde:NADP+ oxidoreductase (phosphorylating) | H(+) + 4-phosphonato-L-aspartic acid(2-) + NADPH <=> L-aspartate 4-semialdehyde + NADP(+) + phosphate | intracellular | 1.2.1.11 | CYB_1568 | -
MNXR3044_i: L-Homoserine:NAD+ oxidoreductase | H(+) + NADH(2-) + L-aspartate 4-semialdehyde <=> L-homoserine zwitterion + NAD(+) | intracellular | 1.1.1.3 | CYB_1425 | -
MNXR3045_i: L-homoserine:NADP+ oxidoreductase | H(+) + L-aspartate 4-semialdehyde + NADPH <=> L-homoserine zwitterion + NADP(+) | intracellular | 1.1.1.3 | CYB_1425 | -
MNXR1556_i: 2,3,4,5-Tetrahydrodipicolinate:NADP+ oxidoreductase | H(+) + NADPH + (S)-2,3-dihydrodipicolinate <=> (S)-2,3,4,5-tetrahydrodipicolinate(2-) + NADP(+) | intracellular | 1.3.1.26 | CYB_0924 | -
MNXR33992_i: LL-2,6-diaminoheptanedioate:2-oxoglutarate aminotransferase | H(+) + H2O + (S)-2,3,4,5-tetrahydrodipicolinate(2-) + L-glutamate <=> 2-oxoglutarate + (2S,6S)-2,6-diaminopimelic acid dizwitterion | intracellular | 2.6.1.83 | CYB_1262 or CYB_1421 | -
MNXR1432_i: LL-2,6-Diaminoheptanedioate 2-epimerase | (2S,6S)-2,6-diaminopimelic acid dizwitterion <=> meso-2,6-diaminopimelic acid dizwitterion | intracellular | 5.1.1.7 | CYB_1371 | -
MNXR1430_i: meso-2,6-diaminoheptanedioate carboxy-lyase (L-lysine-forming) | H(+) + meso-2,6-diaminopimelic acid dizwitterion <=> CO(2) + L-lysinium(1+) | intracellular | 4.1.1.20 | CYB_1644 | -
MNXR5186_i: UDP-N-acetylmuramoyl-L-alanyl-D-glutamate:(L)-meso-2,6-diaminoheptanedioate gamma-ligase (ADP-forming) | H(+) + UDP-N-acetylmuramoyl-L-alanyl-D-gamma-glutamyl-meso-2,6-diaminoheptanedioate(4-) + ADP + phosphate <=> ATP + meso-2,6-diaminopimelic acid dizwitterion + UDP-N-acetylmuramoyl-L-alanyl-D-glutamate(4-) | intracellular | 6.3.2.13 | CYB_1235 | -
MNXR2925_i: acetyl-CoA:2-oxoglutarate C-acetyltransferase (thioester-hydrolysing, carboxymethyl forming) | H2O + 2-oxoglutarate + acetyl-CoA(4-) <=> H(+) + (2R)-homocitrate + CoA | intracellular | 2.3.3.14, 4.1.3.21 | CYB_0424 | -
MNXR15595_i: 2,3,4,5-Tetrahydrodipicolinate:NAD+ oxidoreductase | H(+) + NADH(2-) + (S)-2,3-dihydrodipicolinate <=> (S)-2,3,4,5-tetrahydrodipicolinate(2-) + NAD(+) | intracellular | 1.3.1.26 | CYB_0924 | -
MNXR61396_i: L-aspartate-4-semialdehyde hydro-lyase [adding pyruvate and cyclizing; (2S,4S)-4-hydroxy-2,3,4,5-tetrahydrodipicolinate-forming] | pyruvate + L-aspartate 4-semialdehyde <=> H(+) + H2O + (4S)-4-hydroxy-2,3,4,5-tetrahydro-(2S)-dipicolinate | intracellular | 4.3.3.-, 4.3.3.7 | CYB_0048 | -
MNXR5251_i: UDP-N-acetylmuramoyl-L-alanyl-D-glutamyl-meso-2,6-diaminoheptanedioate:D-alanyl-D-alanine ligase(ADP-forming) | H(+) + UDP-N-acetylmuramoyl-L-alanyl-D-glutamyl-6-carboxy-L-lysyl-D-alanyl-D-alanine + ADP + phosphate <=> UDP-N-acetylmuramoyl-L-alanyl-D-gamma-glutamyl-meso-2,6-diaminoheptanedioate(4-) + ATP + D-alanyl-D-alanine | intracellular | 6.3.2.10, 6.3.2.15 | CYB_2039 | -

Genes: CYB_0217, CYB_1568, CYB_1425, CYB_1262, CYB_1421, CYB_2039, CYB_0048, CYB_0924, CYB_1371, CYB_1644, CYB_0424, CYB_1235